Pentose phosphate pathway in an organism that the file does not name
Subsystem of ecModel (Yeast-Species-GEMs, ec_yHMPu5000034710_Kluyveromyces_dobzhanskii_GEM), a genome-scale metabolic model of an organism that the file does not name. It holds 35 reactions and 19 genes.

1. deoxyribokinase (No1)
   2-deoxy-D-ribose + ATP + 2.7233e-05 prot_A0A0A8L1B5 → 2-deoxy-D-ribose 5-phosphate + ADP + H+  (cytoplasm)
   Genes: A0A0A8L1B5_9SACH

2. ribokinase (No1)
   ATP + D-ribose + 2.572e-05 prot_A0A0A8L1B5 → ADP + H+ + ribose-5-phosphate  (cytoplasm)
   Genes: A0A0A8L1B5_9SACH

3. phosphoribosylpyrophosphate synthetase, EC 2.7.6.1
   ATP + ribose-5-phosphate → AMP + H+ + PRPP  (cytoplasm)
   Genes: (A0A0A8KZH3_9SACH and A0A0A8L7X8_9SACH) or (A0A0A8KZH3_9SACH and A0A0A8LC49_9SACH) or (A0A0A8L7X8_9SACH and A0A0A8L3R6_9SACH)

4. phosphopentomutase (reversible), EC 5.4.2.2, 5.4.2.7
   ribose-5-phosphate → alpha-D-ribose 1-phosphate(2-)  (cytoplasm)
   Genes: A0A0A8LCM3_9SACH or A0A0A8L5H9_9SACH

5. phosphopentomutase, EC 5.4.2.2, 5.4.2.7
   alpha-D-ribose 1-phosphate(2-) → ribose-5-phosphate  (cytoplasm)
   Genes: A0A0A8LCM3_9SACH or A0A0A8L5H9_9SACH

6. ribose-5-phosphate isomerase (reversible), EC 5.3.1.6
   ribose-5-phosphate → D-ribulose 5-phosphate  (cytoplasm)
   Genes: A0A0A8LB81_9SACH

7. ribose-5-phosphate isomerase, EC 5.3.1.6
   D-ribulose 5-phosphate → ribose-5-phosphate  (cytoplasm)
   Genes: A0A0A8LB81_9SACH

8. transketolase 1 (No1)
   D-xylulose 5-phosphate + ribose-5-phosphate + 2.851e-06 prot_A0A0A8L2H4 → glyceraldehyde 3-phosphate + sedoheptulose 7-phosphate  (cytoplasm)
   Genes: A0A0A8L2H4_9SACH

9. transaldolase (No1)
   glyceraldehyde 3-phosphate + sedoheptulose 7-phosphate + 1.213e-05 prot_A0A0A8L603 → D-erythrose 4-phosphate + D-fructose 6-phosphate  (cytoplasm)
   Genes: A0A0A8L603_9SACH

10. transketolase 2 (No1)
   D-erythrose 4-phosphate + D-xylulose 5-phosphate + 2.851e-06 prot_A0A0A8L2H4 → D-fructose 6-phosphate + glyceraldehyde 3-phosphate  (cytoplasm)
   Genes: A0A0A8L2H4_9SACH

11. phosphofructokinase (arm)
   ATP + D-fructose 6-phosphate → pmet_r_0886  (cytoplasm)
   Genes: A0A0A8LB58_9SACH or A0A0A8LBX4_9SACH

12. phosphofructokinase (No1)
   pmet_r_0886 + 7.7809e-07 prot_A0A0A8LB58 → ADP + D-fructose 1,6-bisphosphate + H+  (cytoplasm)
   Genes: A0A0A8LB58_9SACH

13. fructose-bisphosphatase, EC 3.1.3.11
   D-fructose 1,6-bisphosphate + H2O → D-fructose 6-phosphate + phosphate  (cytoplasm)
   Genes: A0A0A8L508_9SACH

14. glucose-6-phosphate isomerase (reversible) (No1)
   D-fructose 6-phosphate + 4.2735e-07 prot_A0A0A8L8B4 → D-glucose 6-phosphate  (cytoplasm)
   Genes: A0A0A8L8B4_9SACH

15. phosphoglucomutase, EC 5.4.2.2
   D-glucose 6-phosphate → D-glucose 1-phosphate  (cytoplasm)
   Genes: A0A0A8LCM3_9SACH

16. phosphoglucomutase (reversible), EC 5.4.2.2
   D-glucose 1-phosphate → D-glucose 6-phosphate  (cytoplasm)
   Genes: A0A0A8LCM3_9SACH

17. glucose 6-phosphate dehydrogenase (No1)
   D-glucose 6-phosphate + NADP(+) + 4.8648e-07 prot_A0A0A8L4W9 → 6-O-phosphono-D-glucono-1,5-lactone + H+ + NADPH  (cytoplasm)
   Genes: A0A0A8L4W9_9SACH

18. 6-phosphogluconolactonase, EC 3.1.1.31
   6-O-phosphono-D-glucono-1,5-lactone + H2O → 6-phospho-D-gluconate + H+  (cytoplasm)
   Genes: A0A0A8LCZ8_9SACH

19. phosphogluconate dehydrogenase (No1)
   6-phospho-D-gluconate + NADP(+) + 3.8052e-06 prot_A0A0A8L0Z7 → CO2 + D-ribulose 5-phosphate + NADPH  (cytoplasm)
   Genes: A0A0A8L0Z7_9SACH

20. ribulose 5-phosphate 3-epimerase (No1)
   D-ribulose 5-phosphate + 2.1368e-07 prot_A0A0A8L9J5 → D-xylulose 5-phosphate  (cytoplasm)
   Genes: A0A0A8L9J5_9SACH

21. ribulose 5-phosphate 3-epimerase (reversible) (No1)
   D-xylulose 5-phosphate + 2.1368e-07 prot_A0A0A8L9J5 → D-ribulose 5-phosphate  (cytoplasm)
   Genes: A0A0A8L9J5_9SACH

22. glucose-6-phosphate isomerase (No1)
   D-glucose 6-phosphate + 2.7778e-07 prot_A0A0A8L8B4 → D-fructose 6-phosphate  (cytoplasm)
   Genes: A0A0A8L8B4_9SACH

23. transaldolase (reversible) (No1)
   D-erythrose 4-phosphate + D-fructose 6-phosphate + 1.213e-05 prot_A0A0A8L603 → glyceraldehyde 3-phosphate + sedoheptulose 7-phosphate  (cytoplasm)
   Genes: A0A0A8L603_9SACH

24. fructose-bisphosphate aldolase (reversible) (No1)
   dihydroxyacetone phosphate + glyceraldehyde 3-phosphate + 0.13889 prot_A0A0A8L633 → D-fructose 1,6-bisphosphate  (cytoplasm)
   Genes: A0A0A8L633_9SACH

25. fructose-bisphosphate aldolase (No1)
   D-fructose 1,6-bisphosphate + 4.3066e-06 prot_A0A0A8L633 → dihydroxyacetone phosphate + glyceraldehyde 3-phosphate  (cytoplasm)
   Genes: A0A0A8L633_9SACH

26. D-fructose 1-phosphate D-glyceraldehyde-3-phosphate-lyase (reversible) (No1)
   D-glyceraldehyde + dihydroxyacetone phosphate + 0.13889 prot_A0A0A8L633 → D-fructose 1-phosphate  (cytoplasm)
   Genes: A0A0A8L633_9SACH

27. D-fructose 1-phosphate D-glyceraldehyde-3-phosphate-lyase (No1)
   D-fructose 1-phosphate + 4.5687e-05 prot_A0A0A8L633 → D-glyceraldehyde + dihydroxyacetone phosphate  (cytoplasm)
   Genes: A0A0A8L633_9SACH

28. sedoheptulose 1,7-bisphosphate D-glyceraldehyde-3-phosphate-lyase (reversible) (No1)
   D-erythrose 4-phosphate + dihydroxyacetone phosphate + 0.13889 prot_A0A0A8L633 → sedoheptulose 1,7-bisphosphate  (cytoplasm)
   Genes: A0A0A8L633_9SACH

29. sedoheptulose 1,7-bisphosphate D-glyceraldehyde-3-phosphate-lyase (No1)
   sedoheptulose 1,7-bisphosphate + 0.092593 prot_A0A0A8L633 → D-erythrose 4-phosphate + dihydroxyacetone phosphate  (cytoplasm)
   Genes: A0A0A8L633_9SACH

30. transketolase 1 (reversible) (No1)
   glyceraldehyde 3-phosphate + sedoheptulose 7-phosphate + 2.851e-06 prot_A0A0A8L2H4 → D-xylulose 5-phosphate + ribose-5-phosphate  (cytoplasm)
   Genes: A0A0A8L2H4_9SACH

31. transketolase 2 (reversible) (No1)
   D-fructose 6-phosphate + glyceraldehyde 3-phosphate + 2.851e-06 prot_A0A0A8L2H4 → D-erythrose 4-phosphate + D-xylulose 5-phosphate  (cytoplasm)
   Genes: A0A0A8L2H4_9SACH

32. phosphofructokinase (s7p) (arm)
   ATP + sedoheptulose 7-phosphate → pmet_r_0887  (cytoplasm)
   Genes: A0A0A8LB58_9SACH or A0A0A8LBX4_9SACH

33. phosphofructokinase (s7p) (No1)
   7.7809e-07 prot_A0A0A8LB58 + pmet_r_0887 → ADP + H+ + sedoheptulose 1,7-bisphosphate  (cytoplasm)
   Genes: A0A0A8LB58_9SACH

34. phosphofructokinase (s7p) (No2)
   7.7809e-07 prot_A0A0A8LBX4 + pmet_r_0887 → ADP + H+ + sedoheptulose 1,7-bisphosphate  (cytoplasm)
   Genes: A0A0A8LBX4_9SACH

35. phosphofructokinase (No2)
   pmet_r_0886 + 7.7809e-07 prot_A0A0A8LBX4 → ADP + D-fructose 1,6-bisphosphate + H+  (cytoplasm)
   Genes: A0A0A8LBX4_9SACH